A KEGG organism pathway
Organism: Streptomyces sp. FR-008 (Prokaryotes > Bacteria > Actinomycetota > Streptomyces)
Projected from a reference pathway through KEGG orthologs, so not all of it need apply to this organism.
Only part of this genome's gene assignments is listed here. (part 3 of 3)

[Further reactions]
- L-Cysteine + [Enzyme]-cysteine <=> [Enzyme]-S-sulfanylcysteine. [Enzyme]-cysteine + L-Cysteine <=> [Enzyme]-S-sulfanylcysteine + L-Alanine (R07460, EC 2.8.1.7). Catalysed by cysteine desulfurase: SFR_1793.
- Mercaptopyruvate <=> L-Cysteine. L-Cysteine + 2-Oxoglutarate <=> Mercaptopyruvate + Glutamate (R00896, EC 2.6.1.1). Catalysed by aspartate aminotransferase: aspB.
- Phosphoenolpyruvate <=> Pyruvate. Nucleoside triphosphate + Pyruvate <=> NDP + Phosphoenolpyruvate (R02320, EC 2.7.1.40). Catalysed by pyruvate kinase: pyk2, pyk1.
- Enolpyruvoyl-2-diphospho-5'-guanosine <=> Dehydro coenzyme F420-0. Enolpyruvoyl-2-diphospho-5'-guanosine + 7,8-Didemethyl-8-hydroxy-5-deazariboflavin <=> GMP + Dehydro coenzyme F420-0 (R12648, EC 2.7.8.28). Catalysed by LPPG:FO 2-phospho-L-lactate transferase: cofD.
- Dehydro coenzyme F420-0 <=> Coenzyme F420-0. Coenzyme F420-0 + FMN <=> Dehydro coenzyme F420-0 + Reduced FMN (R12720, EC 1.3.8.17). Catalysed by dehydro coenzyme F420 reductase / coenzyme F420-0:L-glutamate ligase / coenzyme F420-1:gamma-L-glutamate ligase: cofE.
- 2-Oxoglutarate <=> Succinyl-CoA. 2-Oxoglutarate + CoA + NAD+ <=> Succinyl-CoA + CO2 + NADH + H+ (R08549, EC 1.2.1.105). Catalysed by multifunctional 2-oxoglutarate metabolism enzyme: SFR_2010.
- D-Glutamate <=> D-Glutamine. D-Glutamine + H2O <=> D-Glutamate + Ammonia (R01579, EC 3.5.1.2). Catalysed by phosphoribosylformylglycinamidine synthase subunit PurQ / glutaminase: SFR_3442.
- (3S)-Citramalyl-CoA <=> (S)-2-Methylmalate. Succinyl-CoA + (S)-2-Methylmalate <=> Succinate + (3S)-Citramalyl-CoA (R03154, EC 2.8.3.22). Catalysed by itaconate CoA-transferase: SFR_0519.
- 2-Methylpropanoyl-CoA <=> 2-Methylprop-2-enoyl-CoA. 2-Methylpropanoyl-CoA + Acceptor <=> 2-Methylprop-2-enoyl-CoA + Reduced acceptor (R02661, EC 1.3.8.7). Catalysed by acyl-CoA dehydrogenase: acd.
- 2-Methylprop-2-enoyl-CoA <=> (S)-3-Hydroxyisobutyryl-CoA. 2-Methylprop-2-enoyl-CoA + H2O <=> (S)-3-Hydroxyisobutyryl-CoA (R04224, EC 4.2.1.17). Catalysed by 3-hydroxyacyl-CoA dehydrogenase / enoyl-CoA hydratase / 3-hydroxybutyryl-CoA epimerase: SFR_0602.
- (S)-3-Hydroxyisobutyrate <=> (S)-Methylmalonate semialdehyde. (S)-3-Hydroxyisobutyrate + NAD+ <=> (S)-Methylmalonate semialdehyde + NADH + H+ (R05066, EC 1.1.1.31). Catalysed by 3-hydroxyisobutyrate dehydrogenase: SFR_0433.
- (S)-Methylmalonate semialdehyde <=> Propanoyl-CoA. (S)-Methylmalonate semialdehyde + CoA + NAD+ <=> Propanoyl-CoA + CO2 + NADH + H+ (R00935, EC 1.2.1.27). Catalysed by malonate-semialdehyde dehydrogenase (acetylating) / methylmalonate-semialdehyde dehydrogenase: mmsA, msdA.
- (S)-Methylmalonate semialdehyde <=> L-3-Aminoisobutanoate. L-3-Aminoisobutanoate + 2-Oxoglutarate <=> (S)-Methylmalonate semialdehyde + L-Glutamate (R04188, EC 2.6.1.22). Catalysed by 4-aminobutyrate aminotransferase / (S)-3-amino-2-methylpropionate transaminase / 5-aminovalerate transaminase: gabT.
- 2-Phenylacetamide <=> Phenylacetic acid. 2-Phenylacetamide + H2O <=> Phenylacetic acid + Ammonia (R02540, EC 3.5.1.4). Catalysed by amidase: SFR_1182.
- Mandelonitrile <=> Prunasin. Prunasin + H2O <=> Mandelonitrile + D-Glucose (R02558, EC 3.2.1.21). Catalysed by beta-glucosidase: bgl (SFR_4582).
- Prunasin <=> Amygdalin. Prunasin + D-Glucose <=> Amygdalin + H2O (R02985, EC 3.2.1.21). Catalysed by beta-glucosidase: bgl.
- Quercetin <=> Isoquercitrin. Isoquercitrin + H2O <=> Quercetin + beta-D-Glucose (R13065, EC 3.2.1.21). Catalysed by beta-glucosidase: bgl.
- Itaconate <=> Itaconyl-CoA. ATP + Itaconate + CoA <=> ADP + Orthophosphate + Itaconyl-CoA (R02404, EC 6.2.1.5). Catalysed by succinyl-CoA synthetase alpha subunit: SFR_4554; succinyl-CoA synthetase beta subunit: sucC.
- Itaconate <=> Itaconyl-CoA. Succinyl-CoA + Itaconate <=> Succinate + Itaconyl-CoA (R02407, EC 2.8.3.-). Catalysed by itaconate CoA-transferase: SFR_0519.
- 2-Deoxy-5-keto-D-gluconic acid 6-phosphate <=> 2-Deoxy-5-keto-D-gluconic acid. 2-Deoxy-5-keto-D-gluconic acid + ATP <=> 2-Deoxy-5-keto-D-gluconic acid 6-phosphate + ADP (R05661, EC 2.7.1.92). Catalysed by 5-dehydro-2-deoxygluconokinase: SFR_4969.
- GTP <=> Guanosine 3'-diphosphate 5'-triphosphate. ATP + GTP <=> AMP + Guanosine 3'-diphosphate 5'-triphosphate (R00429, EC 2.7.6.5). Catalysed by GTP diphosphokinase / guanosine-3',5'-bis(diphosphate) 3'-diphosphatase: SFR_6212.
- Guanosine 3',5'-bis(diphosphate) <=> GDP. Guanosine 3',5'-bis(diphosphate) + H2O <=> GDP + Diphosphate (R00336, EC 3.1.7.2). Catalysed by GTP diphosphokinase / guanosine-3',5'-bis(diphosphate) 3'-diphosphatase: SFR_6212.
- GDP <=> GTP. GTP + Pyruvate <=> GDP + Phosphoenolpyruvate (R00430, EC 2.7.1.40). Catalysed by pyruvate kinase: pyk2, pyk1.
- GTP <=> 3',5'-Cyclic GMP. GTP <=> 3',5'-Cyclic GMP + Diphosphate (R00434, EC 4.6.1.1). Catalysed by adenylate cyclase: SFR_4733.
- Guanine <=> GMP. GMP + Diphosphate <=> Guanine + 5-Phospho-alpha-D-ribose 1-diphosphate (R01229, EC 2.4.2.8). Catalysed by hypoxanthine phosphoribosyltransferase: hprT (SFR_4067).
- Xanthine <=> Xanthosine 5'-phosphate. Xanthosine 5'-phosphate + Diphosphate <=> Xanthine + 5-Phospho-alpha-D-ribose 1-diphosphate (R02142, EC 2.4.2.8). Catalysed by hypoxanthine phosphoribosyltransferase: hprT.
- Xanthosine 5'-phosphate <=> Xanthosine. Xanthosine 5'-phosphate + H2O <=> Xanthosine + Orthophosphate (R02719, EC 3.1.3.5). Catalysed by 5'-nucleotidase: SFR_3938; 5'-nucleotidase: SFR_2263.
- Deoxyguanosine <=> dGMP. dGMP + H2O <=> Deoxyguanosine + Orthophosphate (R01968, EC 3.1.3.5). Catalysed by 5'-nucleotidase: SFR_3938; 5'-nucleotidase: SFR_2263.
- Tetrahydrofolate <=> 10-Formyltetrahydrofolate. 10-Formyltetrahydrofolate + H2O <=> Formate + Tetrahydrofolate (R00944, EC 3.5.1.10). Catalysed by formyltetrahydrofolate deformylase: purU (SFR_2802).
- Tetrahydrofolate <=> 10-Formyltetrahydrofolate. L-Methionyl-tRNA + 10-Formyltetrahydrofolate <=> Tetrahydrofolate + N-Formylmethionyl-tRNA (R03940, EC 2.1.2.9). Catalysed by methionyl-tRNA formyltransferase: fmt (SFR_6259).
- L-Methionine <=> Methanethiol. O-Acetyl-L-homoserine + Methanethiol <=> L-Methionine + Acetate (R00651, EC 2.5.1.49). Catalysed by O-acetylhomoserine (thiol)-lyase: SFR_1186.
- AMP <=> Adenosine. ATP + Adenosine <=> ADP + AMP (R00185, EC 2.7.1.20). Catalysed by adenosine kinase: SFR_5542.
- AMP <=> Adenine. AMP + Diphosphate <=> Adenine + 5-Phospho-alpha-D-ribose 1-diphosphate (R00190, EC 2.4.2.7). Catalysed by adenine phosphoribosyltransferase: apt (SFR_6211).
- ATP <=> 3',5'-Cyclic AMP. ATP <=> 3',5'-Cyclic AMP + Diphosphate (R00089, EC 4.6.1.1). Catalysed by adenylate cyclase: SFR_4733.
- dATP <=> dADP. dATP + Pyruvate <=> dADP + Phosphoenolpyruvate (R01138, EC 2.7.1.40). Catalysed by pyruvate kinase: pyk2, pyk1.
- dAMP <=> Deoxyadenosine. dAMP + H2O <=> Deoxyadenosine + Orthophosphate (R02088, EC 3.1.3.5). Catalysed by 5'-nucleotidase: SFR_3938; 5'-nucleotidase: SFR_2263.
- Deoxyadenosine <=> Deoxyinosine. Deoxyadenosine + H2O <=> Deoxyinosine + Ammonia (R02556, EC 3.5.4.4). Catalysed by adenosine deaminase: add, SFR_4696.
- Methanesulfonic acid <=> Sulfite. Methanesulfonic acid + Reduced FMN + Oxygen <=> FMN + Sulfite + H2O + Formaldehyde (R10206, EC 1.14.14.34, 1.14.14.5). Catalysed by alkanesulfonate monooxygenase: SFR_0257, ssuD (SFR_0459).
- Cob(I)yrinate a,c diamide <=> Adenosyl cobyrinate a,c diamide. Cob(I)yrinate a,c diamide + ATP <=> Adenosyl cobyrinate a,c diamide + Triphosphate (R05220, EC 2.5.1.17). Catalysed by cob(I)alamin adenosyltransferase: cobO.
- 1-(5'-Phosphoribosyl)-5-amino-4-imidazolecarboxamide <=> 5-Amino-4-imidazolecarboxyamide. 1-(5'-Phosphoribosyl)-5-amino-4-imidazolecarboxamide + Diphosphate <=> 5-Amino-4-imidazolecarboxyamide + 5-Phospho-alpha-D-ribose 1-diphosphate (R04378, EC 2.4.2.7). Catalysed by adenine phosphoribosyltransferase: apt.
- Hypoxanthine <=> Adenine. Adenine + H2O <=> Hypoxanthine + Ammonia (R01244, EC 3.5.4.2). Catalysed by adenine deaminase: SFR_5158.
- IMP <=> Hypoxanthine. IMP + Diphosphate <=> Hypoxanthine + 5-Phospho-alpha-D-ribose 1-diphosphate (R01132, EC 2.4.2.8). Catalysed by hypoxanthine phosphoribosyltransferase: hprT.
- IMP <=> GMP. IMP + Ammonia + NADP+ <=> GMP + NADPH + H+ (R01134, EC 1.7.1.7). Catalysed by GMP reductase: SFR_6271.
- 3-Methyl-2-oxobutanoic acid <=> L-Valine. L-Valine + Pyruvate <=> 3-Methyl-2-oxobutanoic acid + L-Alanine (R01215, EC 2.6.1.66). Catalysed by alanine-synthesizing transaminase: SFR_4777.
- 3-Methyl-2-oxobutanoic acid <=> [Dihydrolipoyllysine-residue (2-methylpropanoyl)transferase] S-(2-methylpropanoyl)dihydrolipoyllysine. 3-Methyl-2-oxobutanoic acid + Enzyme N6-(lipoyl)lysine <=> [Dihydrolipoyllysine-residue (2-methylpropanoyl)transferase] S-(2-methylpropanoyl)dihydrolipoyllysine + CO2 (R01701, EC 1.2.4.4). Catalysed by 2-oxoisovalerate dehydrogenase E1 component subunit alpha: bkdA, SFR_3662.
- 2-Oxobutanoate <=> 2-(alpha-Hydroxypropyl)thiamine diphosphate. 2-Oxobutanoate + Thiamin diphosphate <=> 2-(alpha-Hydroxypropyl)thiamine diphosphate + CO2 (R10996, EC 1.2.4.4). Catalysed by 2-oxoisovalerate dehydrogenase E1 component subunit alpha: bkdA, SFR_3662.
- 2-(alpha-Hydroxypropyl)thiamine diphosphate <=> Enzyme N6-(S-propyldihydrolipoyl)lysine. 2-(alpha-Hydroxypropyl)thiamine diphosphate + Enzyme N6-(lipoyl)lysine <=> Enzyme N6-(S-propyldihydrolipoyl)lysine + Thiamin diphosphate (R10997, EC 1.2.4.4). Catalysed by 2-oxoisovalerate dehydrogenase E1 component subunit alpha: bkdA, SFR_3662.
- (S)-3-Methyl-2-oxopentanoic acid <=> [Dihydrolipoyllysine-residue (2-methylpropanoyl)transferase] S-(2-methylbutanoyl)dihydrolipoyllysine. (S)-3-Methyl-2-oxopentanoic acid + Enzyme N6-(lipoyl)lysine <=> [Dihydrolipoyllysine-residue (2-methylpropanoyl)transferase] S-(2-methylbutanoyl)dihydrolipoyllysine + CO2 (R04225, EC 1.2.4.4). Catalysed by 2-oxoisovalerate dehydrogenase E1 component subunit alpha: bkdA, SFR_3662.
- beta-D-Glucose <=> beta-D-Glucose 6-phosphate. Polyphosphate + beta-D-Glucose <=> Polyphosphate + beta-D-Glucose 6-phosphate (R02187, EC 2.7.1.63). Catalysed by polyphosphate glucokinase: ppgK.
- alpha-D-Glucose 6-phosphate <=> alpha-D-Glucose. Protein N(pi)-phospho-L-histidine + D-Glucose <=> Protein histidine + alpha-D-Glucose 6-phosphate (R02738, EC 2.7.1.199). Catalysed by sugar PTS system EIIA component: SFR_6339.
- CTP <=> CMP. CTP + H2O <=> CMP + Diphosphate (R00515, EC 3.6.1.-). Catalysed by nucleoside triphosphate pyrophosphatase: SFR_4728.
- CMP <=> Cytidine. CMP + H2O <=> Cytidine + Orthophosphate (R00511, EC 3.1.3.5). Catalysed by 5'-nucleotidase: SFR_3938; 5'-nucleotidase: SFR_2263.
- Cytidine <=> Uridine. Cytidine + H2O <=> Uridine + Ammonia (R01878, EC 3.5.4.5). Catalysed by cytidine deaminase: SFR_4681.
- CDP <=> CMP. ATP + CMP <=> ADP + CDP (R00512, EC 2.7.4.25). Catalysed by CMP/dCMP kinase: cmk (SFR_5916).
- dCTP <=> dUTP. dCTP + H2O <=> dUTP + Ammonia (R02325, EC 3.5.4.13). Catalysed by dCTP deaminase: SFR_3743.
- dUDP <=> dUMP. ATP + dUMP <=> ADP + dUDP (R02098, EC 2.7.4.9). Catalysed by dTMP kinase: SFR_3276.
- L-Serine <=> L-Cysteine. L-Serine + Hydrogen sulfide <=> L-Cysteine + H2O (R00891, EC 4.2.1.22). Catalysed by cystathionine beta-synthase: SFR_2531.
- D-Glycerate <=> 2-Hydroxy-3-oxopropanoate. D-Glycerate + NAD+ <=> 2-Hydroxy-3-oxopropanoate + NADH + H+ (R01745, EC 1.1.1.60). Catalysed by 2-hydroxy-3-oxopropionate reductase: SFR_0925.
- D-Glycerate <=> 2-Hydroxy-3-oxopropanoate. D-Glycerate + NADP+ <=> 2-Hydroxy-3-oxopropanoate + NADPH + H+ (R01747, EC 1.1.1.60). Catalysed by 2-hydroxy-3-oxopropionate reductase: SFR_0925.
- Uroporphyrinogen I <=> Coproporphyrinogen I. Uroporphyrinogen I <=> Coproporphyrinogen I + 4 CO2 (R04972, EC 4.1.1.37). Catalysed by uroporphyrinogen decarboxylase: hemE.
- Protoporphyrin <=> Magnesium protoporphyrin. ATP + Protoporphyrin + Magnesium cation + H2O <=> ADP + Orthophosphate + Magnesium protoporphyrin + 2 H+ (R03877, EC 6.6.1.1). Catalysed by magnesium chelatase subunit D: SFR_5819.
- Heme <=> Heme O. Heme + H2O + trans,trans-Farnesyl diphosphate <=> Heme O + Diphosphate (R07411, EC 2.5.1.141). Catalysed by heme o synthase: SFR_5772.
- alpha-D-Ribose 1-phosphate <=> D-Ribose 5-phosphate (R01057, EC 5.4.2.2). Catalysed by phosphoglucomutase: pgm.
- UMP <=> UTP. UTP + H2O <=> UMP + Diphosphate (R00662, EC 3.6.1.-). Catalysed by nucleoside triphosphate pyrophosphatase: SFR_4728.
- UMP <=> Uridine. UMP + H2O <=> Uridine + Orthophosphate (R00963, EC 3.1.3.5). Catalysed by 5'-nucleotidase: SFR_3938; 5'-nucleotidase: SFR_2263.
- UMP <=> Uracil. UMP + Diphosphate <=> Uracil + 5-Phospho-alpha-D-ribose 1-diphosphate (R00966, EC 2.4.2.9). Catalysed by pyrimidine operon attenuation protein / uracil phosphoribosyltransferase: pyrR (SFR_6238).
- 1-Phosphatidyl-D-myo-inositol <=> Phosphatidyl-myo-inositol monomannoside. GDP-D-mannose + 1-Phosphatidyl-D-myo-inositol <=> GDP + Phosphatidyl-myo-inositol monomannoside (R12038, EC 2.4.1.345). Catalysed by phosphatidyl-myo-inositol alpha-mannosyltransferase: SFR_6199.
- Phosphatidyl-myo-inositol monomannoside <=> Triacylated phosphatidyl-myo-inositol monomannoside. Acyl-CoA + Phosphatidyl-myo-inositol monomannoside <=> CoA + Triacylated phosphatidyl-myo-inositol monomannoside (R12039, EC 2.3.1.265). Catalysed by phosphatidylinositol dimannoside acyltransferase: SFR_6198.
- Triacylated phosphatidyl-myo-inositol monomannoside <=> Triacylated phosphatidyl-myo-inositol dimannoside. GDP-D-mannose + Triacylated phosphatidyl-myo-inositol monomannoside <=> GDP + Triacylated phosphatidyl-myo-inositol dimannoside (R12041, EC 2.4.1.346). Catalysed by phosphatidyl-myo-inositol dimannoside synthase: SFR_5573.
- Phosphatidyl-myo-inositol monomannoside <=> Phosphatidyl-myo-inositol dimannoside. GDP-D-mannose + Phosphatidyl-myo-inositol monomannoside <=> GDP + Phosphatidyl-myo-inositol dimannoside (R12040, EC 2.4.1.346). Catalysed by phosphatidyl-myo-inositol dimannoside synthase: SFR_5573.
- Phosphatidyl-myo-inositol dimannoside <=> Triacylated phosphatidyl-myo-inositol dimannoside. Acyl-CoA + Phosphatidyl-myo-inositol dimannoside <=> CoA + Triacylated phosphatidyl-myo-inositol dimannoside (R12042, EC 2.3.1.265). Catalysed by phosphatidylinositol dimannoside acyltransferase: SFR_6198.
- Menaquinone <=> Menaquinol. Menaquinone + H+ + NADH <=> Menaquinol + NAD+ (R02964, EC 1.6.5.2). Catalysed by NAD(P)H dehydrogenase (quinone): SFR_4056.
- Links Ubiquinol and Ubiquinone. 2 Ubiquinol + Oxygen + 4 H+ <=> 2 Ubiquinone + 2 H2O + 4 H+ (R11325, EC 7.1.1.7). Catalysed by cytochrome bd ubiquinol oxidase subunit I: SFR_3537.
- L-Homocysteine <=> L-Methionine. S-Methyl-L-methionine + L-Homocysteine <=> 2 L-Methionine (R11063, EC 2.1.1.10). Catalysed by homocysteine S-methyltransferase: mmuM (SFR_1000).
- UDP-N-acetylmuramoyl-L-alanyl-gamma-D-glutamyl-meso-2,6-diaminopimelate <=> UDP-N-acetylmuramoyl-L-alanyl-D-glutamyl-6-carboxy-L-lysyl-D-alanyl-D-alanine. ATP + UDP-N-acetylmuramoyl-L-alanyl-gamma-D-glutamyl-meso-2,6-diaminopimelate + D-Alanyl-D-alanine <=> ADP + Orthophosphate + UDP-N-acetylmuramoyl-L-alanyl-D-glutamyl-6-carboxy-L-lysyl-D-alanyl-D-alanine (R04617, EC 6.3.2.10). Catalysed by UDP-N-acetylmuramoyl-tripeptide--D-alanyl-D-alanine ligase: murF (SFR_5616).
- Cellobiose <=> D-Glucose. Cellobiose + H2O <=> 2 D-Glucose (R00306, EC 3.2.1.21). Catalysed by beta-glucosidase: bgl.
- Cellodextrin <=> Cellobiose. Cellodextrin + (n-2) H2O <=> (n-2) D-Glucose + Cellobiose (R02887, EC 3.2.1.21). Catalysed by beta-glucosidase: bgl.
- beta-D-Glucoside <=> D-Glucose. beta-D-Glucoside + H2O <=> D-Glucose + ROH (R03527, EC 3.2.1.21). Catalysed by beta-glucosidase: bgl.
- L-Arabinose <=> L-Ribulose (R01761, EC 5.3.1.4). Catalysed by L-arabinose isomerase: SFR_3940.
- O-Succinyl-L-homoserine <=> 2-Oxobutanoate. O-Succinyl-L-homoserine + H2O <=> 2-Oxobutanoate + Succinate + Ammonia (R00999, EC 2.5.1.48). Catalysed by cystathionine gamma-synthase: metB.
- O-Succinyl-L-homoserine <=> L-Homocysteine. O-Succinyl-L-homoserine + Hydrogen sulfide <=> L-Homocysteine + Succinate (R01288, EC 2.5.1.48). Catalysed by cystathionine gamma-synthase: metB.
- (Indol-3-yl)acetamide <=> Indole-3-acetate. (Indol-3-yl)acetamide + H2O <=> Indole-3-acetate + Ammonia (R03096, EC 3.5.1.4). Catalysed by amidase: SFR_1182.
- Nicotinate D-ribonucleotide <=> Nicotinate. Nicotinate D-ribonucleotide + Diphosphate + ADP + Orthophosphate <=> Nicotinate + 5-Phospho-alpha-D-ribose 1-diphosphate + ATP + H2O + H+ (R01724, EC 6.3.4.21). Catalysed by nicotinate phosphoribosyltransferase: SFR_2311.
- Nicotinate D-ribonucleotide <=> Deamino-NAD+. Deamino-NAD+ + H2O <=> AMP + Nicotinate D-ribonucleotide (R03004, EC 3.6.1.22). Catalysed by NAD+ diphosphatase: SFR_2117.
- Nicotinate D-ribonucleotide <=> Nicotinate D-ribonucleoside. Nicotinate D-ribonucleotide + H2O <=> Nicotinate D-ribonucleoside + Orthophosphate (R03346, EC 3.1.3.5). Catalysed by 5'-nucleotidase: SFR_3938; 5'-nucleotidase: SFR_2263.
- NAD+ <=> NADP+. ATP + NAD+ <=> ADP + NADP+ (R00104, EC 2.7.1.23). Catalysed by NAD+ kinase: SFR_5894.
- dGDP <=> dGTP. dGTP + Pyruvate <=> dGDP + Phosphoenolpyruvate (R01858, EC 2.7.1.40). Catalysed by pyruvate kinase: pyk2, pyk1.
- dCDP <=> dCMP. ATP + dCMP <=> ADP + dCDP (R01665, EC 2.7.4.25). Catalysed by CMP/dCMP kinase: cmk.
- Links Enzyme N6-(lipoyl)lysine + 4-Methyl-2-oxopentanoate and [Dihydrolipoyllysine-residue (2-methylpropanoyl)transferase] S-(3-methylbutanoyl)dihydrolipoyllysine. 4-Methyl-2-oxopentanoate + Enzyme N6-(lipoyl)lysine <=> [Dihydrolipoyllysine-residue (2-methylpropanoyl)transferase] S-(3-methylbutanoyl)dihydrolipoyllysine + CO2 (R01702, EC 1.2.4.4). Catalysed by 2-oxoisovalerate dehydrogenase E1 component subunit alpha: bkdA, SFR_3662.
- L-Citrulline <=> L-Arginine. L-Arginine + H2O <=> L-Citrulline + Ammonia (R00552, EC 3.5.3.6). Catalysed by arginine deiminase: SFR_1135.
- 4-Guanidinobutanamide <=> 4-Guanidinobutanoate. 4-Guanidinobutanamide + H2O <=> 4-Guanidinobutanoate + Ammonia (R03180, EC 3.5.1.4). Catalysed by amidase: SFR_1182.
- D-Gluconic acid <=> 6-Phospho-D-gluconate. ATP + D-Gluconic acid <=> ADP + 6-Phospho-D-gluconate (R01737, EC 2.7.1.12). Catalysed by gluconokinase: SFR_6009.
- O-Phospho-L-serine <=> L-Cysteine. O-Phospho-L-serine + Hydrogen sulfide <=> L-Cysteine + Orthophosphate (R07274, EC 2.5.1.47). Catalysed by cysteine synthase: SFR_0343.
- Thymine <=> Thymidine. Thymidine + Orthophosphate <=> Thymine + 2-Deoxy-D-ribose 1-phosphate (R01570, EC 2.4.2.4). Catalysed by thymidine phosphorylase: deoA (SFR_4682).
- dTTP <=> dTMP. dTTP + H2O <=> dTMP + Diphosphate (R11323, EC 3.6.1.-). Catalysed by nucleoside triphosphate pyrophosphatase: SFR_4728.
- Thymidine <=> dTMP. dTMP + H2O <=> Thymidine + Orthophosphate (R01569, EC 3.1.3.5). Catalysed by 5'-nucleotidase: SFR_3938; 5'-nucleotidase: SFR_2263.
- 3-Hydroxypimeloyl-CoA <=> 3-Oxopimeloyl-CoA. 3-Hydroxypimeloyl-CoA + NAD+ <=> 3-Oxopimeloyl-CoA + NADH + H+ (R05305, EC 1.1.1.35). Catalysed by 3-hydroxyacyl-CoA dehydrogenase / enoyl-CoA hydratase / 3-hydroxybutyryl-CoA epimerase: SFR_0602.
- 3-Oxopimeloyl-CoA <=> Glutaryl-CoA. 3-Oxopimeloyl-CoA + CoA <=> Glutaryl-CoA + Acetyl-CoA (R05586, EC 2.3.1.16). Catalysed by acetyl-CoA acyltransferase: SFR_1066.
- Urea <=> HCO3-. Urea + 2 H2O <=> HCO3- + 2 Ammonia (R13420, EC 3.5.1.5). Catalysed by urease subunit gamma: SFR_5221, ureA (SFR_6468).
- Maltose <=> D-Glucose. Amylose + n D-Glucose <=> n Maltose (R05196, EC 2.4.1.25). Catalysed by 4-alpha-glucanotransferase: malQ.
- Naringenin <=> Naringenin 7-O-beta-D-glucoside. Naringenin 7-O-beta-D-glucoside + H2O <=> Naringenin + beta-D-Glucose (R13081, EC 3.2.1.21). Catalysed by beta-glucosidase: bgl.
- (S)-4-Hydroxymandelonitrile <=> Dhurrin. Dhurrin + H2O <=> (S)-4-Hydroxymandelonitrile + beta-D-Glucose (R10035, EC 3.2.1.21). Catalysed by beta-glucosidase: bgl.
- Reduced FMN <=> Prenylated FMNH2. Dimethylallyl phosphate + Reduced FMN <=> Prenylated FMNH2 + Orthophosphate (R11225, EC 2.5.1.129). Catalysed by flavin prenyltransferase: SFR_4223.
- Propanoate <=> Propanoyl-CoA. ATP + Propanoate + CoA <=> AMP + Diphosphate + Propanoyl-CoA (R00925, EC 6.2.1.17). Catalysed by propionyl-CoA synthetase: SFR_5382.
- Propanoate <=> Propanoyl phosphate. ATP + Propanoate <=> ADP + Propanoyl phosphate (R01353, EC 2.7.2.1). Catalysed by acetate kinase: ackA.
- Glycerone <=> Glycerone phosphate. Phosphoenolpyruvate + Glycerone <=> Pyruvate + Glycerone phosphate (R01012, EC 2.7.1.121). Catalysed by phosphoenolpyruvate---glycerone phosphotransferase subunit DhaK: dhaK (SFR_5491).
- Creatinine <=> Creatine. Creatinine + H2O <=> Creatine (R01884, EC 3.5.2.10). Catalysed by creatinine amidohydrolase: SFR_0124.
- D-Galactose <=> D-Tagatose (R13545, EC 5.3.1.4). Catalysed by L-arabinose isomerase: SFR_3940.
- sn-Glycerol 3-phosphate <=> Glycerone phosphate. sn-Glycerol 3-phosphate + NAD+ <=> Glycerone phosphate + NADH + H+ (R00842, EC 1.1.1.94). Catalysed by glycerol-3-phosphate dehydrogenase (NAD(P)+): gpdA (SFR_1687).
- sn-Glycerol 3-phosphate <=> Glycerone phosphate. sn-Glycerol 3-phosphate + NADP+ <=> Glycerone phosphate + NADPH + H+ (R00844, EC 1.1.1.94). Catalysed by glycerol-3-phosphate dehydrogenase (NAD(P)+): gpdA.
- 1,2-Diacyl-sn-glycerol <=> Phosphatidate. ATP + 1,2-Diacyl-sn-glycerol <=> ADP + Phosphatidate (R02240, EC 2.7.1.107). Catalysed by diacylglycerol kinase (ATP): SFR_6062.
- N-Acetyl-D-glucosamine 6-phosphate <=> N-Acetylmuramic acid 6-phosphate. (R)-Lactate + N-Acetyl-D-glucosamine 6-phosphate <=> N-Acetylmuramic acid 6-phosphate + H2O (R08555, EC 4.2.1.126). Catalysed by N-acetylmuramic acid 6-phosphate etherase: SFR_2969.
- 1-Aminocyclopropane-1-carboxylate <=> 2-Oxobutanoate. 1-Aminocyclopropane-1-carboxylate + H2O <=> 2-Oxobutanoate + Ammonia (R00997, EC 3.5.99.7). Catalysed by 1-aminocyclopropane-1-carboxylate deaminase: SFR_5156.
- CDP-diacylglycerol + Phosphatidylglycerol <=> Cardiolipin. Phosphatidylglycerol + CDP-diacylglycerol <=> Cardiolipin + CMP (R02030, EC 2.7.8.41). Catalysed by cardiolipin synthase (CMP-forming): SFR_6342.
- Glutathione <=> Cys-Gly. Glutathione + H2O <=> Cys-Gly + L-Glutamate (R00494, EC 3.4.19.13). Catalysed by gamma-glutamyltranspeptidase / glutathione hydrolase: SFR_0796.
- Cys-Gly <=> Glycine + L-Cysteine. Cys-Gly + H2O <=> L-Cysteine + Glycine (R00899, EC 3.4.11.1). Catalysed by leucyl aminopeptidase: pepA (SFR_5517).
- Glutathione <=> (5-L-Glutamyl)-L-amino acid. Glutathione + L-Amino acid <=> Cys-Gly + (5-L-Glutamyl)-L-amino acid (R01262, EC 2.3.2.2). Catalysed by gamma-glutamyltranspeptidase / glutathione hydrolase: SFR_0796.
- R-S-Glutathione <=> R-S-Cysteinylglycine. R-S-Glutathione + H2O <=> R-S-Cysteinylglycine + L-Glutamate (R03916, EC 2.3.2.2). Catalysed by gamma-glutamyltranspeptidase / glutathione hydrolase: SFR_0796.
- R-S-Cysteinylglycine <=> S-Substituted L-cysteine. R-S-Cysteinylglycine + H2O <=> S-Substituted L-cysteine + Glycine (R04951, EC 3.4.11.1). Catalysed by leucyl aminopeptidase: pepA.
- ITP <=> IDP. ATP + IDP <=> ADP + ITP (R00722, EC 2.7.4.6). Catalysed by nucleoside-diphosphate kinase: ndk.
- Ethanol <=> Acetaldehyde. Ethanol + NADP+ <=> Acetaldehyde + NADPH + H+ (R00746, EC 1.1.1.2). Catalysed by alcohol dehydrogenase (NADP+): adh (SFR_4743).
- Butanal <=> Butanoyl-CoA. Butanal + CoA + NAD+ <=> Butanoyl-CoA + NADH + H+ (R01172, EC 1.2.1.10). Catalysed by acetaldehyde dehydrogenase: SFR_6716.
- O-Acetyl-L-homoserine <=> L-Homocysteine. O-Acetyl-L-homoserine + Hydrogen sulfide <=> L-Homocysteine + Acetate (R01287, EC 2.5.1.49). Catalysed by O-acetylhomoserine (thiol)-lyase: SFR_1186.
- Cob(I)alamin <=> Cobamide coenzyme. ATP + Cob(I)alamin <=> Triphosphate + Cobamide coenzyme (R01492, EC 2.5.1.17). Catalysed by cob(I)alamin adenosyltransferase: cobO.
- Deoxycytidine <=> dCMP. dCMP + H2O <=> Deoxycytidine + Orthophosphate (R01664, EC 3.1.3.5). Catalysed by 5'-nucleotidase: SFR_3938; 5'-nucleotidase: SFR_2263.
- O-Acetyl-L-homoserine <=> L-Homocysteine. O-Acetyl-L-homoserine + Thiosulfate + Thioredoxin + H+ <=> L-Homocysteine + Sulfite + Thioredoxin disulfide + Acetate (R02026). Catalysed by cystathionine gamma-synthase: metB; O-acetylhomoserine (thiol)-lyase: SFR_1186.
- Nicotinamide-beta-riboside <=> Nicotinamide D-ribonucleotide. Nicotinamide D-ribonucleotide + H2O <=> Nicotinamide-beta-riboside + Orthophosphate (R02323, EC 3.1.3.5). Catalysed by 5'-nucleotidase: SFR_3938; 5'-nucleotidase: SFR_2263.
- Nicotinamide D-ribonucleotide <=> NAD+. NAD+ + H2O <=> AMP + Nicotinamide D-ribonucleotide (R00103, EC 3.6.1.22). Catalysed by NAD+ diphosphatase: SFR_2117.
- Nicotinamide D-ribonucleotide <=> NAD+. ATP + Nicotinamide D-ribonucleotide <=> Diphosphate + NAD+ (R00137, EC 2.7.7.18). Catalysed by nicotinate-nucleotide adenylyltransferase: SFR_5118.
- Deoxycytidine <=> Deoxyuridine. Deoxycytidine + H2O <=> Deoxyuridine + Ammonia (R02485, EC 3.5.4.5). Catalysed by cytidine deaminase: SFR_4681.
- Deoxyuridine <=> dUMP. dUMP + H2O <=> Deoxyuridine + Orthophosphate (R02102, EC 3.1.3.5). Catalysed by 5'-nucleotidase: SFR_3938; 5'-nucleotidase: SFR_2263.
- Deoxyuridine <=> Uracil. Deoxyuridine + Orthophosphate <=> Uracil + 2-Deoxy-D-ribose 1-phosphate (R02484, EC 2.4.2.4). Catalysed by thymidine phosphorylase: deoA.
- UDP-N-acetylmuramoyl-L-alanyl-gamma-D-glutamyl-L-lysine <=> UDPMurNAc(oyl-L-Ala-D-gamma-Glu-L-Lys-D-Ala-D-Ala). ATP + UDP-N-acetylmuramoyl-L-alanyl-gamma-D-glutamyl-L-lysine + D-Alanyl-D-alanine <=> ADP + Orthophosphate + UDPMurNAc(oyl-L-Ala-D-gamma-Glu-L-Lys-D-Ala-D-Ala) (R04573, EC 6.3.2.10). Catalysed by UDP-N-acetylmuramoyl-tripeptide--D-alanyl-D-alanine ligase: murF.
- Undecaprenyl-diphospho-N-acetylmuramoyl-(N-acetylglucosamine)-L-alanyl-gamma-D-glutamyl-L-lysyl-D-alanyl-D-alanine <=> Undecaprenyl-diphospho-N-acetylmuramoyl-(N-acetylglucosamine)-L-alanyl-D-isoglutaminyl-L-lysyl-D-alanyl-D-alanine. ATP + Undecaprenyl-diphospho-N-acetylmuramoyl-(N-acetylglucosamine)-L-alanyl-gamma-D-glutamyl-L-lysyl-D-alanyl-D-alanine + Ammonia <=> ADP + Orthophosphate + Undecaprenyl-diphospho-N-acetylmuramoyl-(N-acetylglucosamine)-L-alanyl-D-isoglutaminyl-L-lysyl-D-alanyl-D-alanine (R05030, EC 6.3.5.13). Catalysed by lipid II isoglutaminyl synthase (glutamine-hydrolysing): SFR_6496; lipid II isoglutaminyl synthase (glutamine-hydrolysing): SFR_6497.
- Pantetheine <=> Pantetheine 4'-phosphate. ATP + Pantetheine <=> ADP + Pantetheine 4'-phosphate (R02971, EC 2.7.1.33). Catalysed by type I pantothenate kinase: SFR_4435.
- O-Acetyl-L-homoserine <=> L-Cystathionine. O-Acetyl-L-homoserine + L-Cysteine <=> L-Cystathionine + Acetate (R03217, EC 2.5.1.48). Catalysed by cystathionine gamma-synthase: metB.
- Carbamate <=> Carbamoyl phosphate. ATP + Carbamate <=> ADP + Carbamoyl phosphate (R01395, EC 6.3.5.5). Catalysed by carbamoyl-phosphate synthase large subunit: carB; carbamoyl-phosphate synthase small subunit: carA.
- L-Selenocysteine <=> L-Alanine + Hydrogen selenide. L-Selenocysteine + Reduced acceptor <=> Hydrogen selenide + L-Alanine + Acceptor (R03599, EC 4.4.1.16). Catalysed by cysteine desulfurase / selenocysteine lyase: SFR_5783.
- Phylloquinone <=> Phylloquinol. Phylloquinone + NADH + H+ <=> Phylloquinol + NAD+ (R03816, EC 1.6.5.2). Catalysed by NAD(P)H dehydrogenase (quinone): SFR_4056.
- Glutaminyl-tRNA <=> L-Glutamyl-tRNA(Gln). Glutaminyl-tRNA + L-Glutamate + Orthophosphate + ADP <=> L-Glutamyl-tRNA(Gln) + L-Glutamine + ATP + H2O (R03905, EC 6.3.5.7). Catalysed by aspartyl-tRNA(Asn)/glutamyl-tRNA(Gln) amidotransferase subunit B: gatB (SFR_1779); aspartyl-tRNA(Asn)/glutamyl-tRNA(Gln) amidotransferase subunit C: gatC (SFR_1782).
- 2-Hydroxyglutarate <=> 2-Hydroxyglutaryl-CoA. Acetyl-CoA + 2-Hydroxyglutarate <=> Acetate + 2-Hydroxyglutaryl-CoA (R04000, EC 2.8.3.12). Catalysed by glutaconate CoA-transferase, subunit A: catI (SFR_0509).
- 3-Hydroxyisovaleryl-CoA <=> 3-Methylcrotonyl-CoA. 3-Hydroxyisovaleryl-CoA <=> 3-Methylcrotonyl-CoA + H2O (R04137, EC 4.2.1.17). Catalysed by 3-hydroxyacyl-CoA dehydrogenase / enoyl-CoA hydratase / 3-hydroxybutyryl-CoA epimerase: SFR_0602.
- (2S,3S)-3-Hydroxy-2-methylbutanoyl-CoA <=> 2-Methylacetoacetyl-CoA. (2S,3S)-3-Hydroxy-2-methylbutanoyl-CoA + NAD+ <=> 2-Methylacetoacetyl-CoA + NADH + H+ (R04203, EC 1.1.1.35). Catalysed by 3-hydroxyacyl-CoA dehydrogenase / enoyl-CoA hydratase / 3-hydroxybutyryl-CoA epimerase: SFR_0602.
- (2S,3S)-3-Hydroxy-2-methylbutanoyl-CoA <=> 2-Methylbut-2-enoyl-CoA. (2S,3S)-3-Hydroxy-2-methylbutanoyl-CoA <=> 2-Methylbut-2-enoyl-CoA + H2O (R04204, EC 4.2.1.17). Catalysed by 3-hydroxyacyl-CoA dehydrogenase / enoyl-CoA hydratase / 3-hydroxybutyryl-CoA epimerase: SFR_0602.
- 2-Methylbut-2-enoyl-CoA <=> (S)-2-Methylbutanoyl-CoA. (S)-2-Methylbutanoyl-CoA + Acceptor <=> 2-Methylbut-2-enoyl-CoA + Reduced acceptor (R03172, EC 1.3.8.7). Catalysed by acyl-CoA dehydrogenase: acd.
- 4-Carboxy-4-hydroxy-2-oxoadipate <=> (1E)-4-Oxobut-1-ene-1,2,4-tricarboxylate. 4-Carboxy-4-hydroxy-2-oxoadipate <=> (1E)-4-Oxobut-1-ene-1,2,4-tricarboxylate + H2O (R04478, EC 4.2.1.83). Catalysed by 4-oxalmesaconate hydratase: SFR_4027.
- 3-(3-Hydroxyphenyl)propanoic acid <=> 3-(2,3-Dihydroxyphenyl)propanoate. 3-(3-Hydroxyphenyl)propanoic acid + Oxygen + NADH + H+ <=> 3-(2,3-Dihydroxyphenyl)propanoate + H2O + NAD+ (R06786, EC 1.14.13.127). Catalysed by 3-(3-hydroxy-phenyl)propionate hydroxylase: mhpA.
- Phenylpropanoate <=> cis-3-(Carboxy-ethyl)-3,5-cyclo-hexadiene-1,2-diol. Phenylpropanoate + Oxygen + NADH + H+ <=> cis-3-(Carboxy-ethyl)-3,5-cyclo-hexadiene-1,2-diol + NAD+ (R06782, EC 1.14.12.19). Catalysed by 3-phenylpropionate/trans-cinnamate dioxygenase ferredoxin component: SFR_5781.
- L-Selenocysteine <=> L-Selenocystathionine. O-Phosphorylhomoserine + L-Selenocysteine <=> L-Selenocystathionine + Orthophosphate (R04944, EC 2.5.1.48). Catalysed by cystathionine gamma-synthase: metB.
- Selenohomocysteine <=> L-Selenomethionine. Selenohomocysteine + 5-Methyltetrahydropteroyltri-L-glutamate <=> L-Selenomethionine + Tetrahydropteroyltri-L-glutamate (R09365, EC 2.1.1.14). Catalysed by 5-methyltetrahydropteroyltriglutamate--homocysteine methyltransferase: SFR_1205.
- L-Selenocysteine <=> L-Selenocystathionine. O-Succinyl-L-homoserine + L-Selenocysteine <=> L-Selenocystathionine + Succinate (R04946, EC 2.5.1.48). Catalysed by cystathionine gamma-synthase: metB.
- Cobalt-precorrin 3 <=> Cobalt-precorrin 4. Cobalt-precorrin 3 + S-Adenosyl-L-methionine <=> Cobalt-precorrin 4 + S-Adenosyl-L-homocysteine (R05809, EC 2.1.1.131). Catalysed by precorrin-2 C20-methyltransferase / precorrin-3B C17-methyltransferase: SFR_5484.
- L-Allothreonine <=> Glycine. L-Allothreonine <=> Glycine + Acetaldehyde (R06171, EC 4.1.2.48). Catalysed by threonine aldolase: SFR_0368.
- Linamarin <=> Acetone cyanohydrin. Linamarin + H2O <=> Acetone cyanohydrin + beta-D-Glucose (R10040, EC 3.2.1.21). Catalysed by beta-glucosidase: bgl.
- (S)-2-Aminobutanoate <=> gamma-L-Glutamyl-L-2-aminobutyrate. ATP + L-Glutamate + (S)-2-Aminobutanoate <=> ADP + Orthophosphate + gamma-L-Glutamyl-L-2-aminobutyrate (R10993, EC 6.3.2.2). Catalysed by glutamate---cysteine ligase: SFR_6582.
- Daidzin <=> Daidzein. Daidzin + H2O <=> Daidzein + beta-D-Glucose (R13051, EC 3.2.1.21). Catalysed by beta-glucosidase: bgl.
- Acyl-[acyl-carrier protein] + Malonyl-[acyl-carrier protein] <=> 3-Oxoacyl-[acyl-carrier protein] + CO2 + Acyl-carrier protein (R02768, EC 2.3.1.179). Catalysed by 3-oxoacyl-[acyl-carrier-protein] synthase II: SFR_5273.

[Other genes on the map]
- SFR_2624: stearoyl-CoA desaturase (Delta-9 desaturase) [K00507; EC 1.14.19.1]
- SFR_1951: F-type H+-transporting ATPase subunit c [K02110]
- atpA (SFR_1948): F-type H+/Na+-transporting ATPase subunit alpha [K02111; EC 7.1.2.2, 7.2.2.1]
- SFR_1946: F-type H+/Na+-transporting ATPase subunit beta [K02112; EC 7.1.2.2, 7.2.2.1]
- SFR_1945: F-type H+-transporting ATPase subunit epsilon [K02114]
- SFR_1947: F-type H+-transporting ATPase subunit gamma [K02115]
- SFR_5545: cytochrome c oxidase subunit II [K02275; EC 7.1.1.9]
- SFR_5550: cytochrome c oxidase subunit III [K02276; EC 7.1.1.9]
- SFR_5553: quinol---cytochrome c reductase iron-sulfur subunit [K03890; EC 7.1.1.8]
- SFR_5554: quinol---cytochrome-c reductase cytochrome b subunit [K03891; EC 7.1.1.8]
- SFR_3101: L-ornithine N5-monooxygenase [K10531; EC 1.14.13.195, 1.14.13.196]
- SFR_0078: NADPH-dependent stearoyl-CoA 9-desaturase [K22769; EC 1.14.19.-]

Name of this pathway: Metabolic pathways - Streptomyces sp. FR-008
KEGG pathway stfr01100

[Modules complete in this genome]
- Serine biosynthesis, glycerate-3P => serine (M00020)
- Histidine biosynthesis, PRPP => histidine (M00026)
- De novo purine biosynthesis, PRPP + glutamine => IMP (M00048)
- Adenine ribonucleotide biosynthesis, IMP => ADP,ATP (M00049)
- Pyrimidine ribonucleotide biosynthesis, UMP => UDP/UTP,CDP/CTP (M00052)
- Succinate dehydrogenase, prokaryotes (M00149)
- Citrate cycle, first carbon oxidation, oxaloacetate => 2-oxoglutarate (M00010)
- Citrate cycle, second carbon oxidation, 2-oxoglutarate => oxaloacetate (M00011)
- Glyoxylate cycle (M00012)
- Gluconeogenesis, oxaloacetate => fructose-6P (M00003)
- PRPP biosynthesis, ribose-5P => PRPP (M00005)
- Purine degradation, xanthine => urea (M00546)
- Cytochrome bc1 complex respiratory unit (M00151)
- Cytochrome c oxidase, prokaryotes (M00155)
- Isoleucine biosynthesis, threonine => 2-oxobutanoate => isoleucine (M00570)
- F-type ATPase, prokaryotes and chloroplasts (M00157)
- Phosphate acetyltransferase-acetate kinase pathway, acetyl-CoA => acetate (M00579)
- beta-Oxidation (M00087)
- Arginine biosynthesis, ornithine => arginine (M00844)
- UDP-GlcNAc biosynthesis, prokaryotes, Fru-6P => UDP-GlcNAc (M00909)
- UDP-MurNAc biosynthesis, Fru-6P => UDP-MurNAc (M00995)
- Ornithine-ammonia cycle (M00978)
- GDP-Man biosynthesis, Fru-6P => GDP-Man (M01000)
